One subsystem of Path2Models BMID000000142148, a genome-scale metabolic model of Shewanella putrefaciens (strain 200): 3 reactions and 3 genes.
The model assigns no subsystems; reactions are grouped by the KEGG pathway of their KEGG reaction, so a group may be only a fragment of its pathway. Arrows are two-way because the pipeline did not curate directions.

1. 3-hydroxy-5-methylhex-4-enoyl-CoA:NAD+ oxidoreductase, EC 1.1.1.35
   H(+) + NADH(2-) + 5-methyl-3-oxo-4-hexenoyl-CoA ⇌ 3-hydroxy-5-methylhex-4-enoyl-CoA + NAD(+)  (intracellular)
   Genes: Sput200_0013 or Sput200_2483

2. 3-hydroxy-5-methylhex-4-enoyl-CoA hydro-lyase, EC 4.2.1.-, 4.2.1.17
   H2O + (2E)-5-methylhexa-2,4-dienoyl-CoA ⇌ 3-hydroxy-5-methylhex-4-enoyl-CoA  (intracellular)
   Genes: Sput200_0013 or Sput200_2483

3. 3-hydroxy-3-(4-methylpent-3-en-1-yl)glutaryl-CoA acetate-lyase (7-methyl-3-oxooct-6-enoyl-CoA-forming), EC 4.1.3.26, 4.1.3.4
   4 H(+) + acetate + 7-methyl-3-oxooct-6-enoyl-CoA OK ⇌ 4 H(+) + 3-hydroxy-3-(4-methylpent-3-en-1-yl)glutaryl-CoA(5-)  (intracellular)
   Genes: Sput200_1739

Genes: Sput200_0013, Sput200_2483, Sput200_1739

Subsystem: Geraniol degradation